# Biosynthesis of secondary metabolites - Mustela lutreola (European mink) (part 3 of 3)
KEGG pathway mlk01110
Organism: Mustela lutreola (European mink) (Eukaryotes > Animals > Mammals > Carnivora)
Derived from the reference map by orthology, which does not show that the pathway is active here.

[Further reactions]
- N6-(L-1,3-Dicarboxypropyl)-L-lysine <=> L-Lysine. N6-(L-1,3-Dicarboxypropyl)-L-lysine + NADP+ + H2O <=> L-Lysine + 2-Oxoglutarate + NADPH + H+ (R00716, EC 1.5.1.8). Catalysed by alpha-aminoadipic semialdehyde synthase: AASS.
- L-2-Aminoadipate <=> L-2-Aminoadipate 6-semialdehyde. L-2-Aminoadipate 6-semialdehyde + NAD+ + H2O <=> L-2-Aminoadipate + NADH + H+ (R03102, EC 1.2.1.31). Catalysed by aldehyde dehydrogenase family 7 member A1: ALDH7A1.
- L-2-Aminoadipate <=> L-2-Aminoadipate 6-semialdehyde. L-2-Aminoadipate 6-semialdehyde + NADP+ + H2O <=> L-2-Aminoadipate + NADPH + H+ (R03103, EC 1.2.1.31). Catalysed by aldehyde dehydrogenase family 7 member A1: ALDH7A1.
- Cephalosporin C <=> (7R)-7-(5-Carboxy-5-oxopentanoyl)aminocephalosporinate. Cephalosporin C + H2O + Oxygen <=> (7R)-7-(5-Carboxy-5-oxopentanoyl)aminocephalosporinate + Ammonia + Hydrogen peroxide (R07400, EC 1.4.3.3). Catalysed by D-amino-acid oxidase: DAO (131811459).
- S-Adenosyl-L-methionine <=> S-Adenosylmethioninamine. S-Adenosyl-L-methionine + H+ <=> S-Adenosylmethioninamine + CO2 (R00178, EC 4.1.1.50). Catalysed by S-adenosylmethionine decarboxylase: 131826643, AMD1 (131833508).
- L-Arginine <=> Urea + L-Ornithine. L-Arginine + H2O <=> L-Ornithine + Urea (R00551, EC 3.5.3.1). Catalysed by arginase: ARG1 (131833799), ARG2 (131836712).
- L-Arginine <=> L-Citrulline. 2 L-Arginine + 4 Oxygen + 3 NADPH + 3 H+ <=> 2 Nitric oxide + 2 L-Citrulline + 3 NADP+ + 4 H2O (R00557, EC 1.14.13.39). Catalysed by nitric-oxide synthase, brain: NOS1 (131811917); nitric-oxide synthase, inducible: NOS2 (131816344); nitric-oxide synthase, endothelial: NOS3 (131829935).
- L-Arginine <=> Agmatine. L-Arginine <=> Agmatine + CO2 (R00566, EC 4.1.1.19). Catalysed by arginine decarboxylase: AZIN2 (131809366).
- Propanoyl-CoA <=> (S)-Methylmalonyl-CoA. ATP + Propanoyl-CoA + HCO3- <=> ADP + Orthophosphate + (S)-Methylmalonyl-CoA (R01859, EC 6.4.1.3). Catalysed by propionyl-CoA carboxylase alpha subunit: PCCA (131813455); propionyl-CoA carboxylase beta subunit: PCCB (131824572).
- Isocitrate <=> 2-Oxoglutarate. Isocitrate + NAD+ <=> 2-Oxoglutarate + CO2 + NADH + H+ (R00709, EC 1.1.1.41). Catalysed by isocitrate dehydrogenase (NAD+): IDH3B (131807960), 131810419, IDH3G (131821202), IDH3A (131835476).
- Isocitrate <=> Oxalosuccinate. Isocitrate + NADP+ <=> Oxalosuccinate + NADPH + H+ (R01899, EC 1.1.1.42). Catalysed by isocitrate dehydrogenase: IDH1 (131827510), IDH2 (131835596).
- Oxalosuccinate <=> 2-Oxoglutarate. Oxalosuccinate <=> 2-Oxoglutarate + CO2 (R00268, EC 1.1.1.42). Catalysed by isocitrate dehydrogenase: IDH1, IDH2.
- (S)-Malate <=> Fumarate. (S)-Malate <=> Fumarate + H2O (R01082, EC 4.2.1.2). Catalysed by fumarate hydratase, class II: FH (131815068).
- D-Glucose 1-phosphate <=> alpha-D-Glucose 6-phosphate (R00959, EC 5.4.2.2). Catalysed by phosphoglucomutase: PGM1 (131809072); phosphoglucomutase / phosphopentomutase: PGM2 (131824981).
- alpha-D-Glucose 6-phosphate <=> beta-D-Glucose 6-phosphate (R02739, EC 5.3.1.9). Catalysed by glucose-6-phosphate isomerase: 131813754, GPI (131817993).
- beta-D-Glucose 6-phosphate <=> D-Glucono-1,5-lactone 6-phosphate. beta-D-Glucose 6-phosphate + NADP+ <=> D-Glucono-1,5-lactone 6-phosphate + NADPH + H+ (R02736, EC 1.1.1.363, 1.1.1.49). Catalysed by glucose-6-phosphate 1-dehydrogenase: G6PD (131822181); hexose-6-phosphate dehydrogenase: H6PD (131808943).
- D-Glucono-1,5-lactone 6-phosphate <=> 6-Phospho-D-gluconate. D-Glucono-1,5-lactone 6-phosphate + H2O <=> 6-Phospho-D-gluconate (R02035, EC 3.1.1.31). Catalysed by 6-phosphogluconolactonase: PGLS (131823736); hexose-6-phosphate dehydrogenase: H6PD.
- 6-Phospho-D-gluconate <=> D-Ribulose 5-phosphate. 6-Phospho-D-gluconate + NADP+ <=> D-Ribulose 5-phosphate + CO2 + NADPH + H+ (R01528, EC 1.1.1.44). Catalysed by 6-phosphogluconate dehydrogenase: PGD (131809065).
- 6-Phospho-D-gluconate <=> D-Ribulose 5-phosphate. 6-Phospho-D-gluconate + NAD+ <=> D-Ribulose 5-phosphate + CO2 + NADH + H+ (R10221, EC 1.1.1.343). Catalysed by 6-phosphogluconate dehydrogenase: PGD.
- beta-D-Glucose 6-phosphate <=> D-Glucono-1,5-lactone 6-phosphate. beta-D-Glucose 6-phosphate + NAD+ <=> D-Glucono-1,5-lactone 6-phosphate + NADH + H+ (R10907, EC 1.1.1.363). Catalysed by glucose-6-phosphate 1-dehydrogenase: G6PD.
- alpha-D-Glucose 6-phosphate <=> beta-D-Fructose 6-phosphate (R02740, EC 5.3.1.9). Catalysed by glucose-6-phosphate isomerase: 131813754, GPI.
- alpha-D-Glucose 6-phosphate <=> D-Fructose 6-phosphate (R13199, EC 5.3.1.9). Catalysed by glucose-6-phosphate isomerase: 131813754, GPI.
- D-Glucose 1-phosphate <=> D-Glucose 6-phosphate (R08639, EC 5.4.2.2). Catalysed by phosphoglucomutase: PGM1.
- D-Glucose 6-phosphate <=> D-Glucose. ATP + D-Glucose <=> ADP + D-Glucose 6-phosphate (R00299, EC 2.7.1.1). Catalysed by hexokinase: HK1 (131828882), HKDC1 (131828884), HK3 (131831957), HK2 (131840346).
- D-Glucono-1,5-lactone <=> D-Gluconic acid. D-Glucono-1,5-lactone + H2O <=> D-Gluconic acid (R01519, EC 3.1.1.17). Catalysed by gluconolactonase: RGN (131821716).
- D-Gluconic acid <=> 6-Phospho-D-gluconate. ATP + D-Gluconic acid <=> ADP + 6-Phospho-D-gluconate (R01737, EC 2.7.1.12). Catalysed by gluconokinase: IDNK (131812544).
- D-Glucose 6-phosphate <=> D-Glucose. D-Glucose 6-phosphate + H2O <=> D-Glucose + Orthophosphate (R00303, EC 3.1.3.9). Catalysed by glucose-6-phosphatase: G6PC3 (131815697), G6PC1 (131816468), G6PC2 (131828124).
- D-Glucose 6-phosphate <=> D-Fructose 6-phosphate (R00771, EC 5.3.1.9). Catalysed by glucose-6-phosphate isomerase: 131813754, GPI.
- D-Glucose 6-phosphate <=> 1D-myo-Inositol 3-phosphate (R07324, EC 5.5.1.4). Catalysed by myo-inositol-1-phosphate synthase: ISYNA1 (131823770).
- 1D-myo-Inositol 3-phosphate <=> myo-Inositol. 1D-myo-Inositol 3-phosphate + H2O <=> myo-Inositol + Orthophosphate (R01187, EC 3.1.3.25). Catalysed by myo-inositol-1(or 4)-monophosphatase: IMPA2 (131811231), IMPA1 (131826662).
- Starch <=> D-Glucose 1-phosphate. Starch + Orthophosphate <=> Amylose + D-Glucose 1-phosphate (R02111, EC 2.4.1.1). Catalysed by glycogen phosphorylase: PYGB (131808290), PYGM (131814872), PYGL (131836550); glycogen debranching enzyme: AGL (131809120).
- Starch <=> Maltose + Dextrin. Starch <=> Dextrin + Maltose (R02112, EC 3.2.1.1). Catalysed by alpha-amylase: 131810402.
- Maltodextrin <=> Maltose. Maltodextrin + H2O <=> Maltose (R11262, EC 3.2.1.1). Catalysed by alpha-amylase: 131810402.
- alpha,alpha-Trehalose <=> D-Glucose. alpha,alpha-Trehalose + H2O <=> 2 D-Glucose (R00010, EC 3.2.1.28). Catalysed by alpha,alpha-trehalase: TREH (131836785).
- Succinate <=> Succinyl-CoA. GTP + Succinate + CoA <=> GDP + Orthophosphate + Succinyl-CoA (R00432, EC 6.2.1.4). Catalysed by succinyl-CoA synthetase alpha subunit: SUCLG1 (131840372); succinyl-CoA synthetase beta subunit: SUCLA2 (131813687), 131821878, SUCLG2 (131824109).
- Succinate <=> Succinyl-CoA. ITP + Succinate + CoA <=> IDP + Orthophosphate + Succinyl-CoA (R00727, EC 6.2.1.4). Catalysed by succinyl-CoA synthetase alpha subunit: SUCLG1; succinyl-CoA synthetase beta subunit: SUCLA2, 131821878, SUCLG2.
- Succinate <=> Fumarate. Quinone + Succinate <=> Hydroquinone + Fumarate (R02164, EC 1.3.5.1). Catalysed by succinate dehydrogenase (ubiquinone) flavoprotein subunit: SDHA (131831512); succinate dehydrogenase (ubiquinone) iron-sulfur subunit: SDHB (131809129); succinate dehydrogenase (ubiquinone) cytochrome b560 subunit: SDHC (131814529); succinate dehydrogenase (ubiquinone) membrane anchor subunit: SDHD (131835909).
- L-Threonine <=> Glycine. L-Threonine <=> Glycine + Acetaldehyde (R00751, EC 4.1.2.48). Catalysed by threonine aldolase: 131816674.
- L-Threonine <=> 2-Oxobutanoate. L-Threonine <=> 2-Oxobutanoate + Ammonia (R00996, EC 4.3.1.19). Catalysed by L-serine/L-threonine ammonia-lyase: SDS, SDSL.
- Fe-coproporphyrin III <=> Coproporphyrin III. Fe-coproporphyrin III + 2 H+ <=> Coproporphyrin III + Fe2+ (R11329, EC 4.99.1.9). Catalysed by protoporphyrin/coproporphyrin ferrochelatase: FECH.
- Aminofructose 6-phosphate <=> Iminoerythrose 4-phosphate. Aminofructose 6-phosphate + D-Ribose 5-phosphate <=> Iminoerythrose 4-phosphate + Sedoheptulose 7-phosphate (R06590, EC 2.2.1.1). Catalysed by transketolase: TKTL2, TKTL1, TKT.
- Cadaverine <=> 5-Aminopentanal. Cadaverine + H2O + Oxygen <=> 5-Aminopentanal + Ammonia + Hydrogen peroxide (R06740, EC 1.4.3.21). Catalysed by primary-amine oxidase: AOC2, 131816380, 131816429.
- AMP <=> ADP. ADP + H2O <=> AMP + Orthophosphate (R00122, EC 3.6.1.5). Catalysed by apyrase: ENTPD8, ENTPD3, ENTPD1.
- AMP <=> ADP. ATP + AMP <=> 2 ADP (R00127, EC 2.7.4.3). Catalysed by adenylate kinase: AK4 (131808999), AK2 (131809438), AK5 (131810169), AK1 (131812047), AK8 (131812188), 131823382, AK7 (131836965); adenylate kinase: 131815272, AK6 (131832320); adenylate/nucleoside-diphosphate kinase: AK9.
- AMP <=> IMP. AMP + H2O <=> IMP + Ammonia (R00181, EC 3.5.4.6). Catalysed by AMP deaminase: AMPD3 (131809188), AMPD1 (131810044), AMPD2 (131810077).
- IMP <=> 1-(5'-Phosphoribosyl)-5-formamido-4-imidazolecarboxamide. IMP + H2O <=> 1-(5'-Phosphoribosyl)-5-formamido-4-imidazolecarboxamide (R01127, EC 3.5.4.10). Catalysed by phosphoribosylaminoimidazolecarboxamide formyltransferase / IMP cyclohydrolase: ATIC (131827487), 131831390.
- IMP <=> Xanthosine 5'-phosphate. IMP + NAD+ + H2O <=> Xanthosine 5'-phosphate + NADH + H+ (R01130, EC 1.1.1.205). Catalysed by IMP dehydrogenase: IMPDH2 (131823914), IMPDH1 (131829726).
- Xanthosine 5'-phosphate <=> Xanthine. Xanthosine 5'-phosphate + Diphosphate <=> Xanthine + 5-Phospho-alpha-D-ribose 1-diphosphate (R02142, EC 2.4.2.8). Catalysed by hypoxanthine phosphoribosyltransferase: 131812296, HPRT1 (131821510).
- Xanthosine 5'-phosphate <=> Xanthosine. Xanthosine 5'-phosphate + H2O <=> Xanthosine + Orthophosphate (R02719, EC 3.1.3.5). Catalysed by 5'-nucleotidase: NT5C1B (131807342), NT5C1A (131809801), NT5C (131815875), NT5M (131816481), NT5C2 (131828487); 5'-nucleotidase: NT5E (131833632).
- Xanthosine <=> Xanthine. Xanthosine + Orthophosphate <=> Xanthine + alpha-D-Ribose 1-phosphate (R02297, EC 2.4.2.1). Catalysed by purine-nucleoside phosphorylase: PNP (131836033).
- AMP <=> ADP. Nucleoside triphosphate + AMP <=> NDP + ADP (R00333, EC 2.7.4.10). Catalysed by nucleoside-triphosphate--adenylate kinase: AK3 (131812055).
- L-Asparagine <=> L-Aspartate. L-Asparagine + H2O <=> L-Aspartate + Ammonia (R00485, EC 3.5.1.1). Catalysed by L-asparaginase / beta-aspartyl-peptidase: ASRGL1 (131813877).
- Sulfate <=> Adenylyl sulfate. ATP + Sulfate <=> Diphosphate + Adenylyl sulfate (R00529, EC 2.7.7.4). Catalysed by 3'-phosphoadenosine 5'-phosphosulfate synthase: PAPSS2 (131828967), PAPSS1 (131829541).
- L-Asparagine <=> L-Aspartate. ATP + L-Aspartate + L-Glutamine + H2O <=> AMP + Diphosphate + L-Asparagine + L-Glutamate (R00578, EC 6.3.5.4). Catalysed by asparagine synthase (glutamine-hydrolysing): ASNS (131829419).
- N-Acetylornithine <=> L-Ornithine. N-Acetylornithine + H2O <=> Acetate + L-Ornithine (R00669, EC 3.5.1.14). Catalysed by aminoacylase: ACY1 (131823989).
- (S)-Lactate <=> Pyruvate. (S)-Lactate + NAD+ <=> Pyruvate + NADH + H+ (R00703, EC 1.1.1.27). Catalysed by L-lactate dehydrogenase: 131809465, 131809874, 131810168, 131810180, 131813936, 131821851, 131821952, 131833428, LDHB (131838904).
- Ethanol <=> Acetaldehyde. Ethanol + NADP+ <=> Acetaldehyde + NADPH + H+ (R00746, EC 1.1.1.2). Catalysed by alcohol dehydrogenase (NADP+): AKR1A1 (131809713).
- Ethanol <=> Acetaldehyde. Ethanol + NAD+ <=> Acetaldehyde + NADH + H+ (R00754, EC 1.1.1.1). Catalysed by S-(hydroxymethyl)glutathione dehydrogenase / alcohol dehydrogenase: 131830078; alcohol dehydrogenase 1/7: 131830028; alcohol dehydrogenase 6: 131819641.
- 5-Phosphoribosylamine <=> 5-Phospho-alpha-D-ribose 1-diphosphate. 5-Phosphoribosylamine + Diphosphate + L-Glutamate <=> L-Glutamine + 5-Phospho-alpha-D-ribose 1-diphosphate + H2O (R01072, EC 2.4.2.14). Catalysed by amidophosphoribosyltransferase: PPAT (131823837).
- L-Leucine <=> 4-Methyl-2-oxopentanoate. L-Leucine + 2-Oxoglutarate <=> 4-Methyl-2-oxopentanoate + L-Glutamate (R01090, EC 2.6.1.42). Catalysed by branched-chain amino acid aminotransferase: BCAT2, BCAT1.
- Butanoyl-CoA <=> Crotonoyl-CoA. Butanoyl-CoA + FAD <=> FADH2 + Crotonoyl-CoA (R01175, EC 1.3.3.6, 1.3.8.1, 1.3.8.7). Catalysed by acyl-CoA oxidase: ACOX1, ACOX3; butyryl-CoA dehydrogenase: ACADS (131811073); acyl-CoA dehydrogenase: ACADM (131809457); short-chain 2-methylacyl-CoA dehydrogenase: ACADSB (131830586).
- alpha-D-Glucose <=> beta-D-Glucose (R01602, EC 5.1.3.3). Catalysed by aldose 1-epimerase: GALM (131840506).
- beta-D-Glucose <=> beta-D-Glucose 6-phosphate. ATP + beta-D-Glucose <=> ADP + beta-D-Glucose 6-phosphate (R01600, EC 2.7.1.1). Catalysed by hexokinase: HK1, HKDC1, HK3, HK2.
- beta-D-Glucose <=> beta-D-Glucose 6-phosphate. beta-D-Glucose + ADP <=> beta-D-Glucose 6-phosphate + AMP (R09086, EC 2.7.1.147). Catalysed by ADP-dependent glucokinase: ADPGK (131835807).
- alpha-D-Glucose <=> alpha-D-Glucose 6-phosphate. ATP + alpha-D-Glucose <=> ADP + alpha-D-Glucose 6-phosphate (R01786, EC 2.7.1.1). Catalysed by hexokinase: HK1, HKDC1, HK3, HK2.
- (S)-3-Hydroxybutanoyl-CoA <=> Acetoacetyl-CoA. (S)-3-Hydroxybutanoyl-CoA + NAD+ <=> Acetoacetyl-CoA + NADH + H+ (R01975, EC 1.1.1.35). Catalysed by 3-hydroxyacyl-CoA dehydrogenase: HADH (131829517); enoyl-CoA hydratase / 3-hydroxyacyl-CoA dehydrogenase / 3,2-trans-enoyl-CoA isomerase: EHHADH (131824775).
- 2-Hexaprenyl-3-methyl-5-hydroxy-6-methoxy-1,4-benzoquinone <=> Ubiquinone-6. 2-Hexaprenyl-3-methyl-5-hydroxy-6-methoxy-1,4-benzoquinone + S-Adenosyl-L-methionine <=> Ubiquinone-6 + S-Adenosyl-L-homocysteine (R02175, EC 2.1.1.64). Catalysed by polyprenyldihydroxybenzoate methyltransferase / 3-demethylubiquinol 3-O-methyltransferase: COQ3.
- Bilirubin <=> Bilirubin beta-diglucuronide. 2 UDP-glucuronate + Bilirubin <=> 2 UDP + Bilirubin beta-diglucuronide (R02389, EC 2.4.1.17). Catalysed by glucuronosyltransferase: 131823517, 131823538, 131823550, 131823553, 131827314.
- Bilirubin beta-diglucuronide <=> D-Urobilinogen. Bilirubin beta-diglucuronide + 2 H2O + 3 Reduced acceptor <=> D-Urobilinogen + 2 D-Glucuronate + 3 Acceptor (R04979, EC 3.2.1.31). Catalysed by beta-glucuronidase: GUSB (131819662).
- Bilirubin <=> Biliverdin. Bilirubin + NAD+ <=> Biliverdin + NADH + H+ (R02391, EC 1.3.1.24). Catalysed by biliverdin reductase: BLVRA (131829147); biliverdin reductase / flavin reductase: BLVRB (131818594).
- Bilirubin <=> Biliverdin. Bilirubin + NADP+ <=> Biliverdin + NADPH + H+ (R02393, EC 1.3.1.24). Catalysed by biliverdin reductase: BLVRA; biliverdin reductase / flavin reductase: BLVRB.
- Prunasin <=> Mandelonitrile. Prunasin + H2O <=> Mandelonitrile + D-Glucose (R02558, EC 3.2.1.21). Catalysed by beta-glucosidase: 131825323.
- Long-chain acyl-CoA <=> Long-chain fatty acid. Long-chain acyl-CoA + H2O <=> Long-chain fatty acid + CoA (R09450, EC 3.1.2.2). Catalysed by acyl-coenzyme A thioesterase 1/2/4: 131820775, 131836896, 131836900; acyl-coenzyme A thioesterase THEM4: THEM4 (131809060); acyl-coenzyme A thioesterase 7: ACOT7 (131808899), 131826664; acyl-coenzyme A thioesterase THEM5: THEM5 (131809879).
- Long-chain acyl-CoA <=> Long-chain alcohol. Long-chain acyl-CoA + 2 NADPH + 2 H+ <=> Long-chain alcohol + 2 NADP+ + CoA (R10104, EC 1.2.1.84). Catalysed by alcohol-forming fatty acyl-CoA reductase: FAR1 (131809532), FAR2 (131838953).
- Prunasin <=> Amygdalin. Prunasin + D-Glucose <=> Amygdalin + H2O (R02985, EC 3.2.1.21). Catalysed by beta-glucosidase: 131825323.
- (S)-3-Hydroxybutanoyl-CoA <=> Crotonoyl-CoA. (S)-3-Hydroxybutanoyl-CoA <=> Crotonoyl-CoA + H2O (R03026, EC 4.2.1.17). Catalysed by enoyl-CoA hydratase: ECHS1 (131830494); enoyl-CoA hydratase / 3-hydroxyacyl-CoA dehydrogenase / 3,2-trans-enoyl-CoA isomerase: EHHADH; enoyl-CoA hydratase / long-chain 3-hydroxyacyl-CoA dehydrogenase: HADHA (131807278).
- (S)-2-Methylbutanoyl-CoA <=> 2-Methylbut-2-enoyl-CoA. (S)-2-Methylbutanoyl-CoA + Acceptor <=> 2-Methylbut-2-enoyl-CoA + Reduced acceptor (R03172, EC 1.3.8.1, 1.3.8.5, 1.3.8.7). Catalysed by butyryl-CoA dehydrogenase: ACADS; acyl-CoA dehydrogenase: ACADM; short-chain 2-methylacyl-CoA dehydrogenase: ACADSB.
- Links (S)-2-Methylbutanoyl-CoA and CoA. (S)-2-Methylbutanoyl-CoA + Enzyme N6-(dihydrolipoyl)lysine <=> CoA + [Dihydrolipoyllysine-residue (2-methylpropanoyl)transferase] S-(2-methylbutanoyl)dihydrolipoyllysine (R03174, EC 2.3.1.168). Catalysed by 2-oxoisovalerate dehydrogenase E2 component (dihydrolipoyl transacylase): DBT (131809440).
- Lathosterol <=> 5alpha-Cholest-8-en-3beta-ol (R03353, EC 5.3.3.5). Catalysed by cholestenol Delta-isomerase: EBP.
- Calcidiol <=> Vitamin D3. Calcidiol + [Oxidized NADPH---hemoprotein reductase] + H2O <=> Vitamin D3 + [Reduced NADPH---hemoprotein reductase] + Oxygen (R03611, EC 1.14.14.24). Catalysed by vitamin D 25-hydroxylase: 131809658.
- 5-Phosphoribosylamine <=> 5'-Phosphoribosylglycinamide. ATP + 5-Phosphoribosylamine + Glycine <=> ADP + Orthophosphate + 5'-Phosphoribosylglycinamide (R04144, EC 6.3.4.13). Catalysed by phosphoribosylamine--glycine ligase / phosphoribosylglycinamide formyltransferase / phosphoribosylformylglycinamidine cyclo-ligase: GART (131825329).
- 5'-Phosphoribosylglycinamide <=> 5'-Phosphoribosyl-N-formylglycinamide. 10-Formyltetrahydrofolate + 5'-Phosphoribosylglycinamide <=> Tetrahydrofolate + 5'-Phosphoribosyl-N-formylglycinamide (R04325, EC 2.1.2.2). Catalysed by phosphoribosylamine--glycine ligase / phosphoribosylglycinamide formyltransferase / phosphoribosylformylglycinamidine cyclo-ligase: GART.
- 5'-Phosphoribosyl-N-formylglycinamide <=> 2-(Formamido)-N1-(5'-phosphoribosyl)acetamidine. ATP + 5'-Phosphoribosyl-N-formylglycinamide + L-Glutamine + H2O <=> ADP + Orthophosphate + 2-(Formamido)-N1-(5'-phosphoribosyl)acetamidine + L-Glutamate (R04463, EC 6.3.5.3). Catalysed by phosphoribosylformylglycinamidine synthase: PFAS (131816130).
- 2-(Formamido)-N1-(5'-phosphoribosyl)acetamidine <=> Aminoimidazole ribotide. ATP + 2-(Formamido)-N1-(5'-phosphoribosyl)acetamidine <=> ADP + Orthophosphate + Aminoimidazole ribotide (R04208, EC 6.3.3.1). Catalysed by phosphoribosylamine--glycine ligase / phosphoribosylglycinamide formyltransferase / phosphoribosylformylglycinamidine cyclo-ligase: GART.
- 1-(5-Phospho-D-ribosyl)-5-amino-4-imidazolecarboxylate <=> Aminoimidazole ribotide. 1-(5-Phospho-D-ribosyl)-5-amino-4-imidazolecarboxylate <=> Aminoimidazole ribotide + CO2 (R04209, EC 4.1.1.21). Catalysed by phosphoribosylaminoimidazole carboxylase / phosphoribosylaminoimidazole-succinocarboxamide synthase: PAICS (131823800).
- 1-(5-Phospho-D-ribosyl)-5-amino-4-imidazolecarboxylate <=> 1-(5'-Phosphoribosyl)-5-amino-4-(N-succinocarboxamide)-imidazole. ATP + 1-(5-Phospho-D-ribosyl)-5-amino-4-imidazolecarboxylate + L-Aspartate <=> ADP + Orthophosphate + 1-(5'-Phosphoribosyl)-5-amino-4-(N-succinocarboxamide)-imidazole (R04591, EC 6.3.2.6). Catalysed by phosphoribosylaminoimidazole carboxylase / phosphoribosylaminoimidazole-succinocarboxamide synthase: PAICS.
- 1-(5'-Phosphoribosyl)-5-amino-4-(N-succinocarboxamide)-imidazole <=> 1-(5'-Phosphoribosyl)-5-amino-4-imidazolecarboxamide. 1-(5'-Phosphoribosyl)-5-amino-4-(N-succinocarboxamide)-imidazole <=> Fumarate + 1-(5'-Phosphoribosyl)-5-amino-4-imidazolecarboxamide (R04559, EC 4.3.2.2). Catalysed by adenylosuccinate lyase: ADSL (131839508).
- 1-(5'-Phosphoribosyl)-5-amino-4-imidazolecarboxamide <=> 1-(5'-Phosphoribosyl)-5-formamido-4-imidazolecarboxamide. 10-Formyltetrahydrofolate + 1-(5'-Phosphoribosyl)-5-amino-4-imidazolecarboxamide <=> Tetrahydrofolate + 1-(5'-Phosphoribosyl)-5-formamido-4-imidazolecarboxamide (R04560, EC 2.1.2.3). Catalysed by phosphoribosylaminoimidazolecarboxamide formyltransferase / IMP cyclohydrolase: ATIC, 131831390.
- (2S,3S)-3-Hydroxy-2-methylbutanoyl-CoA <=> 2-Methylacetoacetyl-CoA. (2S,3S)-3-Hydroxy-2-methylbutanoyl-CoA + NAD+ <=> 2-Methylacetoacetyl-CoA + NADH + H+ (R04203, EC 1.1.1.178, 1.1.1.35). Catalysed by 3-hydroxyacyl-CoA dehydrogenase: HADH; enoyl-CoA hydratase / 3-hydroxyacyl-CoA dehydrogenase / 3,2-trans-enoyl-CoA isomerase: EHHADH; 3-hydroxyacyl-CoA dehydrogenase / 3-hydroxy-2-methylbutyryl-CoA dehydrogenase: HSD17B10 (131822124).
- (2S,3S)-3-Hydroxy-2-methylbutanoyl-CoA <=> 2-Methylbut-2-enoyl-CoA. (2S,3S)-3-Hydroxy-2-methylbutanoyl-CoA <=> 2-Methylbut-2-enoyl-CoA + H2O (R04204, EC 4.2.1.17). Catalysed by enoyl-CoA hydratase: ECHS1; enoyl-CoA hydratase / 3-hydroxyacyl-CoA dehydrogenase / 3,2-trans-enoyl-CoA isomerase: EHHADH; enoyl-CoA hydratase / long-chain 3-hydroxyacyl-CoA dehydrogenase: HADHA.
- Lathosterol <=> 7-Dehydrocholesterol. Lathosterol + 2 Ferrocytochrome b5 + Oxygen + 2 H+ <=> 7-Dehydrocholesterol + 2 Ferricytochrome b5 + 2 H2O (R07215, EC 1.14.19.20). Catalysed by Delta7-sterol 5-desaturase: SC5D.
- 1,7-Dimethylxanthine <=> Caffeine. Caffeine + NADPH + Oxygen + H+ <=> 1,7-Dimethylxanthine + NADP+ + Formaldehyde + H2O (R07939, EC 1.14.14.1). Catalysed by cytochrome P450 family 1 subfamily A2: 131835777.
- 1,7-Dimethylxanthine <=> 5-Acetylamino-6-formylamino-3-methyluracil (R07940, EC 2.3.1.5). Catalysed by arylamine N-acetyltransferase: 131820345.
- 1,7-Dimethylxanthine <=> 1,7-Dimethyluric acid. 1,7-Dimethylxanthine + Oxygen + H2O <=> 1,7-Dimethyluric acid + Hydrogen peroxide (R07977, EC 1.17.3.2). Catalysed by xanthine dehydrogenase/oxidase: XDH (131840565).
- alpha-D-Glucose <=> alpha-D-Glucose 6-phosphate. alpha-D-Glucose + ADP <=> alpha-D-Glucose 6-phosphate + AMP (R09085, EC 2.7.1.147). Catalysed by ADP-dependent glucokinase: ADPGK.
- Very-long-chain (3R)-3-hydroxyacyl-CoA <=> Very-long-chain 3-oxoacyl-CoA. Very-long-chain (3R)-3-hydroxyacyl-CoA + NADP+ <=> Very-long-chain 3-oxoacyl-CoA + NADPH + H+ (R10826, EC 1.1.1.330). Catalysed by 17beta-estradiol 17-dehydrogenase / very-long-chain 3-oxoacyl-CoA reductase: HSD17B12 (131811620).
- Very-long-chain (3R)-3-hydroxyacyl-CoA <=> Very-long-chain trans-2,3-dehydroacyl-CoA. Very-long-chain (3R)-3-hydroxyacyl-CoA <=> Very-long-chain trans-2,3-dehydroacyl-CoA + H2O (R10827, EC 4.2.1.134). Catalysed by very-long-chain (3R)-3-hydroxyacyl-CoA dehydratase: HACD4 (131813121), HACD2 (131824635), HACD3 (131835944), HACD1 (131838222).
- Very-long-chain trans-2,3-dehydroacyl-CoA <=> Very-long-chain acyl-CoA. Very-long-chain acyl-CoA + NADP+ <=> Very-long-chain trans-2,3-dehydroacyl-CoA + NADPH + H+ (R10828, EC 1.3.1.93). Catalysed by very-long-chain enoyl-CoA reductase: TECR (131823650).
- UDP-glucose <=> D-Glucose 1-phosphate. UDP-glucose + H2O <=> UMP + D-Glucose 1-phosphate (R00287, EC 3.6.1.9). Catalysed by ectonucleotide pyrophosphatase/phosphodiesterase family member 1/3: ENPP1 (131833795), ENPP3 (131833797).
- UDP-glucose <=> D-Glucose 1-phosphate. UTP + D-Glucose 1-phosphate <=> Diphosphate + UDP-glucose (R00289, EC 2.7.7.9). Catalysed by UTP--glucose-1-phosphate uridylyltransferase: UGP2 (131840195).
- UDP-glucose <=> Amylose. UDP-glucose + Amylose <=> UDP + Amylose (R00292, EC 2.4.1.11). Catalysed by glycogen synthase: GYS1 (131817768), GYS2 (131838903); glycogenin: GYG2 (131822142), GYG1 (131825021).
- D-Fructose <=> D-Fructose 6-phosphate. ATP + D-Fructose <=> ADP + D-Fructose 6-phosphate (R00760, EC 2.7.1.1). Catalysed by hexokinase: HK1, HKDC1, HK3, HK2.
- Sucrose <=> D-Fructose. Sucrose + H2O <=> D-Fructose + D-Glucose (R00801, EC 3.2.1.10, 3.2.1.20, 3.2.1.48). Catalysed by sucrase-isomaltase: SI (131824907); maltase-glucoamylase: 131829864, MGAM (131829865); lysosomal alpha-glucosidase: GAA (131815579); neutral alpha-glucosidase C: GANC (131836162).
- (S)-3-Methyl-2-oxopentanoic acid + Enzyme N6-(lipoyl)lysine <=> [Dihydrolipoyllysine-residue (2-methylpropanoyl)transferase] S-(2-methylbutanoyl)dihydrolipoyllysine + CO2 (R04225, EC 1.2.4.4). Catalysed by 2-oxoisovalerate dehydrogenase E1 component subunit alpha: BCKDHA (131817778); 2-oxoisovalerate dehydrogenase E1 component subunit beta: BCKDHB (131833657).
- Episterol + 2 Ferrocytochrome b5 + Oxygen + 2 H+ <=> 5,7,24(28)-Ergostatrienol + 2 Ferricytochrome b5 + 2 H2O (R07505). Catalysed by Delta7-sterol 5-desaturase: SC5D.
- Enzyme N6-(dihydrolipoyl)lysine + NAD+ <=> Enzyme N6-(lipoyl)lysine + NADH + H+ (R07618, EC 1.8.1.4). Catalysed by dihydrolipoyl dehydrogenase: DLD.

[Other genes on the map]
- PDHX (131811254): dihydrolipoamide dehydrogenase-binding protein of pyruvate dehydrogenase complex [K13997]
- BPNT2 (131826812): Golgi-resident adenosine 3',5'-bisphosphate 3'-phosphatase [K15759; EC 3.1.3.7]

[Modules complete in this genome]
- C10-C20 isoprenoid biosynthesis, non-plant eukaryotes (M00367)
- C5 isoprenoid biosynthesis, mevalonate pathway (M00095)
- Heme biosynthesis, animals and fungi, glycine => heme (M00868)
